Chloroalkane and chloroalkene degradation - Rhizobium etli bv. phaseoli IE4803
KEGG pathway rep00625
Organism: Rhizobium etli bv. phaseoli IE4803 (Prokaryotes > Bacteria > Alphaproteobacteria > Rhizobium)
The steps and any description are KEGG's general ones. This genome's genes are matched to them by orthology.
Class: Metabolism > Xenobiotics biodegradation and metabolism

Reactions
- Formaldehyde => Formate. Formaldehyde + NAD+ + H2O <=> Formate + NADH + H+ (R00604, EC 1.2.1.46). Catalysed by glutathione-independent formaldehyde dehydrogenase: fdhA (IE4803_PD00555).
- Chloroacetaldehyde => Chloroacetic acid. Chloroacetaldehyde + NAD+ + H2O <=> Chloroacetic acid + NADH + H+ (R05286, EC 1.2.1.3). Catalysed by aldehyde dehydrogenase (NAD+): IE4803_PC00353, IE4803_PC00600.
- Chloroacetic acid => Glycolate. Chloroacetic acid + H2O <=> Glycolate + Hydrochloric acid (R05287, EC 3.8.1.2, 3.8.1.3). Catalysed by 2-haloacid dehalogenase: IE4803_PC00357, IE4803_PC00585, IE4803_PC00589; haloacetate dehalogenase: IE4803_PC00271.
- trans-3-Chloro-2-propene-1-ol => trans-3-Chloroallyl aldehyde. trans-3-Chloro-2-propene-1-ol + NAD+ <=> trans-3-Chloroallyl aldehyde + NADH + H+ (R05233, EC 1.1.1.1). Catalysed by alcohol dehydrogenase: IE4803_CH01220; S-(hydroxymethyl)glutathione dehydrogenase / alcohol dehydrogenase: adhI-1 (IE4803_CH02281), adhI-2 (IE4803_PC00394); alcohol dehydrogenase, propanol-preferring: IE4803_CH01220, IE4803_PB00059.
- trans-3-Chloroallyl aldehyde => trans-3-Chloroacrylic acid. trans-3-Chloroallyl aldehyde + H2O <=> trans-3-Chloroacrylic acid + 2 H+ (R05237, EC 1.2.1.3). Catalysed by aldehyde dehydrogenase (NAD+): IE4803_PC00353, IE4803_PC00600.
- cis-3-Chloro-2-propene-1-ol => cis-3-Chloroallyl aldehyde. cis-3-Chloro-2-propene-1-ol + NAD+ <=> cis-3-Chloroallyl aldehyde + NADH + H+ (R05234, EC 1.1.1.1). Catalysed by alcohol dehydrogenase: IE4803_CH01220; S-(hydroxymethyl)glutathione dehydrogenase / alcohol dehydrogenase: adhI-1, adhI-2; alcohol dehydrogenase, propanol-preferring: IE4803_CH01220, IE4803_PB00059.
- cis-3-Chloroallyl aldehyde => cis-3-Chloroacrylic acid. cis-3-Chloroallyl aldehyde + H2O <=> cis-3-Chloroacrylic acid + 2 H+ (R05238, EC 1.2.1.3). Catalysed by aldehyde dehydrogenase (NAD+): IE4803_PC00353, IE4803_PC00600.
- Acetylene => Ethylene. Acetylene + Reduced ferredoxin + 2 H+ + ATP + H2O <=> Ethylene + Oxidized ferredoxin + ADP + Orthophosphate (R05496, EC 1.18.6.1). Catalysed by nitrogenase molybdenum-iron protein alpha chain: nifD-1 (IE4803_PB00350), nifD-2 (IE4803_PB00461); nitrogenase iron protein NifH: nifH-1 (IE4803_PB00351), nifH-2 (IE4803_PB00410), nifH-3 (IE4803_PB00462); nitrogenase molybdenum-iron protein beta chain: nifK-1 (IE4803_PB00349), nifK-2 (IE4803_PB00460).
